One subsystem of filtered-Reactions.tbl (DriesClose/Validation-PaRMMoSaHN), a genome-scale metabolic model of an organism or community that the file does not name: 15 reactions and 9 genes.

reaction | equation | compartment | EC | gene rule | PMID
cellobiose glucohydrolase | H2O + CELB → 2 beta-D-Glucose | cytosol | 3.2.1.21 | EABAIN_01065 or EABAIN_02290 or EABAIN_02920 or EABAIN_04415 or EABAIN_07255 or EABAIN_07515 or EABAIN_07675 or EABAIN_09015 or EABAIN_12540 | -
cellobiose glucohydrolase | H2O + CELB → 2 D-Glucose | cytosol | 3.2.1.21 | EABAIN_01065 or EABAIN_02290 or EABAIN_02920 or EABAIN_04415 or EABAIN_07255 or EABAIN_07515 or EABAIN_07675 or EABAIN_09015 or EABAIN_12540 | -
beta-glucosidase (methyl-alpha-D-glucoside) | H2O + alpha-Methyl-D-glucoside ⇌ D-Glucose + Methanol | cytosol | 3.2.1.21 | EABAIN_01065 or EABAIN_02290 or EABAIN_02920 or EABAIN_04415 or EABAIN_07255 or EABAIN_07515 or EABAIN_07675 or EABAIN_09015 or EABAIN_12540 | -
beta-glucosidase | H2O + beta-Methylglucoside ⇌ D-Glucose + Methanol | cytosol | 3.2.1.21 | EABAIN_01065 or EABAIN_02290 or EABAIN_02920 or EABAIN_04415 or EABAIN_07255 or EABAIN_07515 or EABAIN_07675 or EABAIN_09015 or EABAIN_12540 | -
beta-D-Glucosyl-2-coumarinate glucohydrolase | H2O + beta-D-Glucosyl-2-coumarinate → D-Glucose + 2-Coumarinate | cytosol | 3.2.1.21 | EABAIN_01065 or EABAIN_02290 or EABAIN_02920 or EABAIN_04415 or EABAIN_07255 or EABAIN_07515 or EABAIN_07675 or EABAIN_09015 or EABAIN_12540 | -
D-Glucoside glucohydrolase | H2O + D-Glucoside → D-Glucose + ROH | cytosol | 3.2.1.21 | EABAIN_01065 or EABAIN_02290 or EABAIN_02920 or EABAIN_04415 or EABAIN_07255 or EABAIN_07515 or EABAIN_07675 or EABAIN_09015 or EABAIN_12540 | -
Cyanoglycoside glucohydrolase | H2O + Cyanoglycoside → D-Glucose + Cyanohydrin | cytosol | 3.2.1.21 | EABAIN_01065 or EABAIN_02290 or EABAIN_02920 or EABAIN_04415 or EABAIN_07255 or EABAIN_07515 or EABAIN_07675 or EABAIN_09015 or EABAIN_12540 | -
cellobiose glucohydrolase | H2O + beta-Cellobiose → 2 beta-D-Glucose | cytosol | 3.2.1.21 | EABAIN_01065 or EABAIN_02290 or EABAIN_02920 or EABAIN_04415 or EABAIN_07255 or EABAIN_07515 or EABAIN_07675 or EABAIN_09015 or EABAIN_12540 | -
cellobiose glucohydrolase | H2O + alpha-Cellobiose → 2 ALPHA-D-GLUCOSE | cytosol | 3.2.1.21 | EABAIN_01065 or EABAIN_02290 or EABAIN_02920 or EABAIN_04415 or EABAIN_07255 or EABAIN_07515 or EABAIN_07675 or EABAIN_09015 or EABAIN_12540 | -
Cyanoglycoside glucohydrolase | H2O + Cyanoglycoside → beta-D-Glucose + Cyanohydrin | cytosol | 3.2.1.21 | EABAIN_01065 or EABAIN_02290 or EABAIN_02920 or EABAIN_04415 or EABAIN_07255 or EABAIN_07515 or EABAIN_07675 or EABAIN_09015 or EABAIN_12540 | -
Cyanoglycoside glucohydrolase | H2O + Cyanoglycoside → Cyanohydrin + ALPHA-D-GLUCOSE | cytosol | 3.2.1.21 | EABAIN_01065 or EABAIN_02290 or EABAIN_02920 or EABAIN_04415 or EABAIN_07255 or EABAIN_07515 or EABAIN_07675 or EABAIN_09015 or EABAIN_12540 | -
beta-D-Glucosyl-2-coumarinate glucohydrolase | H2O + beta-D-Glucosyl-2-coumarinate → beta-D-Glucose + 2-Coumarinate | cytosol | 3.2.1.21 | EABAIN_01065 or EABAIN_02290 or EABAIN_02920 or EABAIN_04415 or EABAIN_07255 or EABAIN_07515 or EABAIN_07675 or EABAIN_09015 or EABAIN_12540 | -
beta-D-Glucosyl-2-coumarinate glucohydrolase | H2O + beta-D-Glucosyl-2-coumarinate → 2-Coumarinate + ALPHA-D-GLUCOSE | cytosol | 3.2.1.21 | EABAIN_01065 or EABAIN_02290 or EABAIN_02920 or EABAIN_04415 or EABAIN_07255 or EABAIN_07515 or EABAIN_07675 or EABAIN_09015 or EABAIN_12540 | -
1,4-beta-D-Glucan glucohydrolase | H2O + Cellulose → beta-D-Glucose | cytosol | 3.2.1.21 | EABAIN_01065 or EABAIN_02290 or EABAIN_02920 or EABAIN_04415 or EABAIN_07255 or EABAIN_07515 or EABAIN_07675 or EABAIN_09015 or EABAIN_12540 | -
Extracellular cellulose degradation | 499 H2O + Cellulose-e0 → 500 D-Glucose | extracellular space | 3.2.1.21 | EABAIN_01065 or EABAIN_02290 or EABAIN_02920 or EABAIN_04415 or EABAIN_07255 or EABAIN_07515 or EABAIN_07675 or EABAIN_09015 or EABAIN_12540 | -

Subsystem: neolinustatin bioactivation